A KEGG organism pathway
Organism: Streptococcus sp. VT 162 (Prokaryotes > Bacteria > Bacilli > Streptococcus)
Genes are placed on KEGG's reference pathway by orthology. The organism may not use every step.

Genes:
* V470_00070: transcription-repair coupling factor [K03723; EC 5.6.2.4]
* V470_09070: excinuclease ABC subunit A [K03701]
* V470_04200: excinuclease ABC subunit B [K03702]
* V470_07180: excinuclease ABC subunit C [K03703]
* V470_04290: ATP-dependent DNA helicase PcrA [K03657; EC 5.6.2.4]
* V470_09620: DNA polymerase I [K02335; EC 2.7.7.7]
* ligA (V470_04420): NAD-dependent DNA ligase LigA [K01972; EC 6.5.1.2]

Name of this pathway: Nucleotide excision repair - Streptococcus sp. VT 162
KEGG pathway stv03420
Class: Genetic Information Processing > Replication and repair

Nucleotide excision repair (NER) is a mechanism to recognize and repair bulky DNA damage caused by compounds, environmental carcinogens, and exposure to UV-light. In humans hereditary defects in the NER pathway are linked to at least three diseases: xeroderma pigmentosum (XP), Cockayne syndrome (CS), and trichothiodystrophy (TTD). The repair of damaged DNA involves at least 30 polypeptides within two different sub-pathways of NER known as transcription-coupled repair (TCR-NER) and global genome repair (GGR-NER). TCR refers to the expedited repair of lesions located in the actively transcribed strand of genes by RNA polymerase II (RNAP II). In GGR-NER the first step of damage recognition involves XPC-hHR23B complex together with XPE complex (in prokaryotes, uvrAB complex). The following steps of GGR-NER and TCR-NER are similar.

Related pathways:
* RNA polymerase
